Cardiolipin Biosynthesis CL(a-13:0/14:0/i-17:0/a-21:0) (SMP0675549)

Organism: Rattus norvegicus
Category: Metabolite Pathway / Metabolic
Propagated by homology from SMP0230822

Description:
Cardiolipin (CL) is an important component of the inner mitochondrial membrane where it constitutes about 20% of the total lipid composition. It is essential for the optimal function of numerous enzymes that are involved in mitochondrial energy metabolism (Wikipedia). Cardiolipin biosynthesis occurs mainly in the mitochondria, but there also exists an alternative synthesis route for CDP-diacylglycerol that takes place in the endoplasmic reticulum. This second route may supplement this pathway. All membrane-localized enzymes are coloured dark green in the image. First, dihydroxyacetone phosphate (or glycerone phosphate) from glycolysis is used by the cytosolic enzyme glycerol-3-phosphate dehydrogenase [NAD(+)] to synthesize sn-glycerol 3-phosphate. Second, the mitochondrial outer membrane enzyme glycerol-3-phosphate acyltransferase esterifies an acyl-group to the sn-1 position of sn-glycerol 3-phosphate to form 1-acyl-sn-glycerol 3-phosphate (lysophosphatidic acid or LPA). Third, the enzyme 1-acyl-sn-glycerol-3-phosphate acyltransferase converts LPA into phosphatidic acid (PA or 1,2-diacyl-sn-glycerol 3-phosphate) by esterifying an acyl-group to the sn-2 position of the glycerol backbone. PA is then transferred to the inner mitochondrial membrane to continue cardiolipin synthesis. Fourth, magnesium-dependent phosphatidate cytidylyltransferase catalyzes the conversion of PA into CDP-diacylglycerol. Fifth, CDP-diacylglycerol--glycerol-3-phosphate 3-phosphatidyltransferase synthesizes phosphatidylglycerophosphate (PGP). Sixth, phosphatidylglycerophosphatase and protein-tyrosine phosphatase dephosphorylates PGP to form phosphatidylglycerol (PG). Last, cardiolipin synthase catalyzes the synthesis of cardiolipin by transferring a phosphatidyl group from a second CDP-diacylglycerol to PG. It requires a divalent metal cation cofactor.

References:
PMID 15057822, PMID 22673903, PMID 15489334, PMID 15632090